# Bacterial secretion system - Corynebacterium pseudotuberculosis 42/02-A
KEGG pathway cos03070
Organism: Corynebacterium pseudotuberculosis 42/02-A (Prokaryotes > Bacteria > Actinomycetota > Corynebacterium)
Projected from a reference pathway through KEGG orthologs, so not all of it need apply to this organism.
Class: Environmental Information Processing > Membrane transport

Genes:
- secD (Cp4202_1162): Protein-export membrane protein secD [K03072]
- secF (Cp4202_1161): Protein-export membrane protein secF [K03074]
- secE (Cp4202_0303): Preprotein translocase subunit SecE [K03073]
- secG (Cp4202_1094): Protein-export membrane protein secG [K03075]
- secY (Cp4202_0380): Preprotein translocase subunit secY [K03076]
- secN (Cp4202_1163): Preprotein translocase subunit YajC [K03210]
- oxaA (Cp4202_2002): Hypothetical protein oxaA [K03217]
- yidC1 (Cp4202_2100): Inner membrane protein translocase component YidC [K03217]
- secA (Cp4202_0515): Preprotein translocase subunit SecA [K03070; EC 7.4.2.8]
- secA2 (Cp4202_0987): Protein translocase subunit secA 2 [K03070; EC 7.4.2.8]
- ftsY (Cp4202_1318): Cell division protein ftsY [K03110]
- ffh (Cp4202_1315): Signal recognition particle protein [K03106; EC 3.6.5.4]
- tatA (Cp4202_1022): Sec-independent protein translocase protein [K03116]
- tatB (Cp4202_0783): Sec-independent protein translocase protein tatB [K03117]
- tatC (Cp4202_1021): Sec-independent protein translocase protein tatC [K03118]
